Path2Models BMID000000142411: Propanoate metabolism
Organism: Listeria monocytogenes serotype 1/2a (strain 10403S)
19 reactions and 23 genes.
The model assigns no subsystems; reactions are grouped by the KEGG pathway of their KEGG reaction, so a group may be only a fragment of its pathway. Arrows are two-way because the pipeline did not curate directions.

1. Acetyl-CoA:acetyl-CoA C-acetyltransferase (MNXR341_i), EC 2.3.1.16, 2.3.1.9
   CoA + acetoacetyl-CoA(4-) <=> 2 acetyl-CoA(4-)  (intracellular)
   Genes: LMRG_00866
   KEGG R00238

2. 3-Oxopropanoate:NAD+ oxidoreductase (decarboxylating, CoA-acetylating) (MNXR3607_i), EC 1.2.1.-, 1.2.1.18, 1.2.1.27
   CoA + 3-oxopropanoate + NAD(+) <=> NADH(2-) + CO(2) + acetyl-CoA(4-)  (intracellular)
   Genes: LMRG_00076
   KEGG R00705

3. 3-Oxopropanoate:NADP+ oxidoreductase (decarboxylating, CoA-acetylating) (MNXR5704_i), EC 1.2.1.-, 1.2.1.18
   CO(2) + acetyl-CoA(4-) + NADPH <=> CoA + 3-oxopropanoate + NADP(+)  (intracellular)
   Genes: LMRG_00076
   KEGG R00706

4. 3-oxopropanoate:NADP+ oxidoreductase (CoA-malonylating) (MNXR8994_i), EC 1.2.1.-, 1.2.1.18, 1.2.1.75
   H(+) + malonyl-CoA(5-) + NADPH <=> CoA + 3-oxopropanoate + NADP(+)  (intracellular)
   Genes: LMRG_00076
   KEGG R00740

5. Acetyl-CoA:propanoate CoA-transferase (MNXR8460_i), EC 2.8.3.1
   acetate + propionyl-CoA(4-) <=> acetyl-CoA(4-) + propionate  (intracellular)
   Genes: LMRG_01660
   KEGG R00928

6. Acetyl-CoA:carbon-dioxide ligase (ADP-forming) (MNXR358_i), EC 6.4.1.2
   H(+) + malonyl-CoA(5-) + ADP + phosphate <=> acetyl-CoA(4-) + ATP + bicarbonate  (intracellular)
   Genes: LMRG_00806 or LMRG_00807 or LMRG_01394 or LMRG_01395
   KEGG R00742

7. ATP:propanoate adenylyltransferase (MNXR5887_i), EC 2.8.3.1, 6.2.1.1, 6.2.1.17
   H(+) + ATP + propionate <=> diphosphate(3-) + propanoyl-AMP(1-)  (intracellular)
   Genes: LMRG_01976
   KEGG R01354

8. Propionyladenylate:CoA propionyltransferase (MNXR5630_i), EC 6.2.1.1, 6.2.1.17
   H(+) + AMP + propionyl-CoA(4-) <=> CoA + propanoyl-AMP(1-)  (intracellular)
   Genes: LMRG_01976
   KEGG R00926

9. ATP:propanoate phosphotransferase (MNXR4375_i), EC 2.7.2.1, 2.7.2.15
   ATP + propionate <=> propanoyl phosphate + ADP  (intracellular)
   Genes: LMRG_00611 or LMRG_01386
   KEGG R01353

10. propanoyl-CoA:phosphate propanoyltransferase (MNXR4501_i), EC 2.3.1.8, 2.3.1.n10
   CoA + propanoyl phosphate <=> propionyl-CoA(4-) + phosphate  (intracellular)
   Genes: LMRG_01256 or LMRG_00603
   KEGG R00921

11. (S)-Methylmalonate semialdehyde:NAD+ oxidoreductase (CoA-propanoylating) (MNXR3609_i), EC 1.2.1.27
   CoA + NAD(+) + (S)-methylmalonate semialdehyde <=> NADH(2-) + CO(2) + propionyl-CoA(4-)  (intracellular)
   Genes: LMRG_00076
   KEGG R00935

12. Propane-1,3-diol:NAD+ 1-oxidoreductase (MNXR15038_i), EC 1.1.1.1, 1.1.1.202
   H(+) + NADH(2-) + propanal <=> propan-1-ol + NAD(+)  (intracellular)
   Genes: LMRG_00609
   KEGG R02377

13. propanal:NAD+ oxidoreductase (CoA-acylating) (MNXR3606_i), EC 1.2.1.10, 1.2.1.27
   H(+) + NADH(2-) + propionyl-CoA(4-) <=> CoA + NAD(+) + propanal  (intracellular)
   Genes: LMRG_00608
   KEGG R09097

14. 3-Oxopropanoate:NAD+ oxidoreductase (decarboxylating, CoA-acetylating) (MNXR15324_i), EC 1.2.1.18
   H(+) + NADH(2-) + (R)-methylmalonyl-CoA(5-) <=> CoA + NAD(+) + (S)-methylmalonate semialdehyde  (intracellular)
   Genes: LMRG_00076
   KEGG R03381

15. 2-Hydroxybutyrate:NAD+ oxidoreductase (MNXR96_i), EC 1.1.1.27
   H(+) + NADH(2-) + 2-oxobutanoate <=> 2-hydroxybutyrate + NAD(+)  (intracellular)
   Genes: LMRG_01300 or LMRG_01436 or LMRG_02632
   KEGG R01000

16. propane-1,2-diol hydro-lyase (MNXR7633_i), EC 4.2.1.28
   H2O + propanal <=> propane-1,2-diol  (intracellular)
   Genes: LMRG_00596 or LMRG_00597 or LMRG_00598
   KEGG R02376

17. propanoyl-CoA:formate C-propanoyltransferase (MNXR3938_i), EC 2.3.1.54
   formate + propionyl-CoA(4-) <=> CoA + 2-oxobutanoate  (intracellular)
   Genes: LMRG_00858 or LMRG_01064
   KEGG R06987

18. lactoyl-CoA:propanoate CoA-transferase (MNXR14826_i), EC 2.8.3.1
   (S)-lactate + propionyl-CoA(4-) <=> lactoyl-CoA(4-) + propionate  (intracellular)
   Genes: LMRG_01660
   KEGG R01449

19. glycerone-phosphate phosphate-lyase (methylglyoxal-forming) (MNXR3520_i), EC 4.2.3.3
   methylglyoxal + phosphate <=> glycerone phosphate  (intracellular)
   Genes: LMRG_01053
   KEGG R01016